AGORA2 Escherichia coli KTE44: Lysine metabolism
Organism: Escherichia coli KTE44
21 reactions and 23 genes.

1. Lysine biosynthesis AAA pathway 2/AcetylCoA to Lysine
   N2-Acetyl-L-aminoadipyl-delta-phosphate + NADPH → N2-Acetyl-L-aminoadipate semialdehyde + NADP+ + phosphate  (cytosol)
   Genes: WGI_RS02625 or WP_000799956.1

2. N2-(D-1-carboxylethyl)-L-lysine:NADP+ oxidoreductase (L-lysine-forming)
   H2O + Lysopine + NADP+ ⇌ H+ + L-lysine + NADPH + Pyruvate  (cytosol)
   Genes: WGI_RS19920 or WP_001295331.1

3. Lysine 2,3-aminomutase (EC 5.4.3.2)
   L-lysine ⇌ (3S)-3,6-Diaminohexanoate  (cytosol)
   Genes: WGI_RS23245

4. lysine decarboxylase, EC 4.1.1.18
   H+ + L-lysine → 1,5-Diaminopentane + CO2  (cytosol)
   Genes: (WP_000978651.1 or WP_001295380.1) or WGI_RS23515 or WGI_RS21130

5. Cadaverine aminotranferase
   1,5-Diaminopentane + 2-Oxoglutarate → L-glutamate + H2O + H+ + Piperideine  (cytosol)

6. 5-aminopentanoate:2-oxoglutarate aminotransferase, EC 2.6.1.48
   5-Aminopentanoate + 2-Oxoglutarate ⇌ L-glutamate + 5-Oxopentanoate  (cytosol)

7. succinyldiaminopimelate transaminase, EC 2.6.1.17
   2-Oxoglutarate + N-Succinyl-LL-2,6-diaminoheptanedioate ⇌ L-glutamate + N-Succinyl-2-L-amino-6-oxoheptanedioate  (cytosol)
   Genes: 1169361.3.4528_8.peg

8. glutarate-semialdehyde:NAD+ oxidoreductase, EC 1.2.1.20
   H2O + NAD+ + 5-Oxopentanoate ⇌ Glutarate + 2 H+ + NADH  (cytosol)

9. glutaryl-CoA synthetase, EC 6.2.1.6
   ATP + CoA + Glutarate → ADP + glutaryl-CoA(5-) + phosphate  (cytosol)

10. Piperideine dehydrogenase, EC 1.5.1
   2 H2O + NAD+ + Piperideine → 5-Aminopentanoate + H+ + NADH  (cytosol)

11. Lysine racemase
   L-lysine ⇌ D-lysine  (cytosol)
   Genes: WGI_RS08135 or WGI_RS00625

12. D-2,6-Diaminohexanoic acid 5,6-aminomutase
   D-lysine ⇌ 2,5-Diaminohexanoate  (cytosol)
   Genes: WP_000045305.1

13. 4-hydroxy-tetrahydrodipicolinate synthase
   L-Aspartate 4-semialdehyde + Pyruvate ⇌ 4-hydroxy-tetrahydrodipicolinate + H2O + H+  (cytosol)
   Genes: 1169361.3.3576.peg

14. 4-hydroxy-tetrahydrodipicolinate reductase
   4-hydroxy-tetrahydrodipicolinate + H+ + NADH ⇌ H2O + NAD+ + 2,3,4,5-Tetrahydrodipicolinate  (cytosol)
   Genes: 1169361.3.512.peg

15. tetrahydrodipicolinate succinylase, EC 2.3.1.117
   H2O + Succinyl-CoA + 2,3,4,5-Tetrahydrodipicolinate → CoA + N-Succinyl-2-L-amino-6-oxoheptanedioate  (cytosol)
   Genes: 1169361.3.644.peg

16. N-acetyl-L,L-diaminopimelate deacetylase, EC 3.5.1.47
   H2O + N6-Acetyl-LL-2,6-diaminoheptanedioate ⇌ LL-2,6-Diaminoheptanedioate + Acetate  (cytosol)
   Genes: 1169361.3.4989_17.peg

17. diaminopimelate epimerase, EC 5.1.1.7
   LL-2,6-Diaminoheptanedioate ⇌ meso-2,6-Diaminoheptanedioate  (cytosol)
   Genes: WP_001160654.1 or WGI_RS00795

18. diaminopimelate decarboxylase, EC 4.1.1.20
   meso-2,6-Diaminoheptanedioate + H+ → CO2 + L-lysine  (cytosol)
   Genes: 1169361.3.3220_21.peg or 1169361.3.5004_22.peg

19. HMR 6975, EC 2.1.1.43
   S-Adenosyl-L-methionine + Peptidyl-L-lysine → Protein N6-Methyl-L-Lysine + S-Adenosyl-L-homocysteine  (cytosol)
   Genes: WGI_RS08685

20. S-Adenosyl-L-Methionine:Cytochrome-C-L-Lysine N6-Methyltransferase, EC 2.1.1.43
   Protein N6-Methyl-L-Lysine + S-Adenosyl-L-methionine → Protein N6,N6-dimethyl-L-lysine + S-Adenosyl-L-homocysteine  (cytosol)
   Genes: WGI_RS08685

21. succinyl-diaminopimelate desuccinylase, EC 3.5.1.18
   H2O + N-Succinyl-LL-2,6-diaminoheptanedioate → LL-2,6-Diaminoheptanedioate + Succinate  (cytosol)
   Genes: 1169361.3.3569.peg